One subsystem of genome3 (anttonalberdi/metadeep), a genome-scale metabolic model of an organism or community that the file does not name: 12 reactions and 6 genes.
The model file names no subsystems; reactions are grouped by the subsystem or pathway that their identifiers have in BiGG, VMH, KEGG or MetaCyc, so a group may be only a fragment of its pathway.

1. ABC-type peptide transporter
   an antigen peptide [cytosol] + H2O [cytosol] + ATP [cytosol] -> an antigen peptide [extracellular] + phosphate [cytosol] + ADP [cytosol] + H+ [cytosol]
   Genes: NODE_710_length_27191_cov_14.284051_16

2. TRANS-RXN-1542
   spermine [extracellular] + ATP [cytosol] + H2O [cytosol] -> spermine [cytosol] + ADP [cytosol] + phosphate [cytosol] + H+ [cytosol]
   Genes: NODE_997_length_22053_cov_12.542277_6

3. transport of putresince
   ATP [cytosol] + putrescine [extracellular] + H2O [cytosol] -> ADP [cytosol] + phosphate [cytosol] + putrescine [cytosol] + H+ [cytosol]
   Genes: NODE_997_length_22053_cov_12.542277_6

4. putrescine/spermidine ABC transporter
   ATP [cytosol] + spermidine [extracellular] + H2O [cytosol] -> ADP [cytosol] + phosphate [cytosol] + spermidine [cytosol] + H+ [cytosol]
   Genes: NODE_997_length_22053_cov_12.542277_6

5. ATP phosphohydrolase (polyamine-importing)
   a polyamine [extracellular] + H2O [cytosol] + ATP [cytosol] -> a polyamine [cytosol] + phosphate [cytosol] + ADP [cytosol] + H+ [cytosol]
   Genes: NODE_997_length_22053_cov_12.542277_6

6. ABC-type peptide transporter
   a protein [cytosol] + H2O [cytosol] + ATP [cytosol] -> a protein [extracellular] + phosphate [cytosol] + ADP [cytosol] + H+ [cytosol]
   Genes: NODE_710_length_27191_cov_14.284051_16

7. Cu+ exporting P-type ATPase
   Cu+ [cytosol] + ATP [cytosol] + H2O [cytosol] -> Cu+ [extracellular] + ADP [cytosol] + phosphate [cytosol] + H+ [cytosol]
   Genes: NODE_1818_length_15182_cov_12.640048_12

8. Zn2+-exporting ATPase
   Zn2+ [cytosol] + ATP [cytosol] + H2O [cytosol] -> Zn2+ [extracellular] + ADP [cytosol] + phosphate [cytosol] + H+ [cytosol]
   Genes: NODE_1193_length_19788_cov_13.210105_7

9. Cd2+-exporting ATPase
   Cd2+ [cytosol] + ATP [cytosol] + H2O [cytosol] -> Cd2+ [extracellular] + ADP [cytosol] + phosphate [cytosol] + H+ [cytosol]
   Genes: NODE_1193_length_19788_cov_13.210105_7

10. copper-transporting ATPase
   Cu2+ [cytosol] + ATP [cytosol] + H2O [cytosol] -> Cu2+ [extracellular] + ADP [cytosol] + phosphate [cytosol] + H+ [cytosol]
   Genes: NODE_1818_length_15182_cov_12.640048_12

11. Na+ ABC efflux transporter
   ATP [cytosol] + H2O [cytosol] + Na+ [cytosol] -> ADP [cytosol] + phosphate [cytosol] + Na+ [extracellular] + H+ [cytosol]
   Genes: NODE_459_length_34151_cov_12.818747_4

12. plastid envelope ATPase
   Ca2+ [cytosol] + ATP [cytosol] + H2O [cytosol] -> Ca2+ [extracellular] + ADP [cytosol] + phosphate [cytosol] + H+ [cytosol]
   Genes: NODE_710_length_27191_cov_14.284051_26

Subsystem: Transport